# Metabolic pathways - Brucella anthropi OAB (part 8 of 9)
KEGG pathway oah01100
Organism: Brucella anthropi OAB (Prokaryotes > Bacteria > Alphaproteobacteria > Brucella)
Derived from the reference map by orthology, which does not show that the pathway is active here.

Further reactions
  N-Acetyl-D-glucosamine 6-phosphate <=> N-Acetylmuramic acid 6-phosphate. (R)-Lactate + N-Acetyl-D-glucosamine 6-phosphate <=> N-Acetylmuramic acid 6-phosphate + H2O (R08555, EC 4.2.1.126). Catalysed by N-acetylmuramic acid 6-phosphate etherase: murQ (DR92_3377).
  Taurocholate <=> Cholic acid. Taurocholate + H2O <=> Cholic acid + Taurine (R02797, EC 3.5.1.24). Catalysed by choloylglycine hydrolase: DR92_1186.
  Glycocholate <=> Cholic acid. Glycocholate + H2O <=> Cholic acid + Glycine (R05835, EC 3.5.1.24). Catalysed by choloylglycine hydrolase: DR92_1186.
  CDP-diacylglycerol <=> Phosphatidylglycerophosphate. CDP-diacylglycerol + sn-Glycerol 3-phosphate <=> CMP + Phosphatidylglycerophosphate (R01801, EC 2.7.8.5). Catalysed by CDP-diacylglycerol---glycerol-3-phosphate 3-phosphatidyltransferase: pgsA (DR92_2067).
  Cardiolipin <=> Phosphatidylglycerol. 2 Phosphatidylglycerol <=> Cardiolipin + Glycerol (R07390, EC 2.7.8.-). Catalysed by cardiolipin synthase A/B: cls (DR92_886).
  D-Glucose 6-phosphate <=> D-Glucose. ATP + D-Glucose <=> ADP + D-Glucose 6-phosphate (R00299, EC 2.7.1.2). Catalysed by glucokinase: glk.
  D-Glucose 6-phosphate <=> D-Fructose 6-phosphate (R00771, EC 5.3.1.9). Catalysed by glucose-6-phosphate isomerase: DR92_2571.
  D-Ornithine <=> 5-Amino-2-oxopentanoic acid. D-Ornithine + 2-Oxo acid <=> 5-Amino-2-oxopentanoic acid + D-Amino acid (R02459, EC 2.6.1.21). Catalysed by D-alanine transaminase: DR92_2925, DR92_993.
  Glutathione <=> Cys-Gly. Glutathione + H2O <=> Cys-Gly + L-Glutamate (R00494, EC 3.4.19.13). Catalysed by gamma-glutamyltranspeptidase / glutathione hydrolase: ggt (DR92_3837).
  Cys-Gly <=> Glycine + L-Cysteine. Cys-Gly + H2O <=> L-Cysteine + Glycine (R00899, EC 3.4.11.1, 3.4.11.2). Catalysed by leucyl aminopeptidase: DR92_2077, DR92_265; aminopeptidase N: pepN (DR92_2143).
  Glutathione <=> (5-L-Glutamyl)-L-amino acid. Glutathione + L-Amino acid <=> Cys-Gly + (5-L-Glutamyl)-L-amino acid (R01262, EC 2.3.2.2). Catalysed by gamma-glutamyltranspeptidase / glutathione hydrolase: ggt.
  Glutathione <=> R-S-Glutathione. RX + Glutathione <=> Halide + R-S-Glutathione (R03522, EC 2.5.1.18). Catalysed by glutathione S-transferase: DR92_1483, DR92_1745, DR92_2061, DR92_216, DR92_3009, DR92_4307, gst (DR92_860), DR92_902.
  R-S-Glutathione <=> R-S-Cysteinylglycine. R-S-Glutathione + H2O <=> R-S-Cysteinylglycine + L-Glutamate (R03916, EC 2.3.2.2). Catalysed by gamma-glutamyltranspeptidase / glutathione hydrolase: ggt.
  R-S-Cysteinylglycine <=> S-Substituted L-cysteine. R-S-Cysteinylglycine + H2O <=> S-Substituted L-cysteine + Glycine (R04951, EC 3.4.11.1, 3.4.11.2). Catalysed by leucyl aminopeptidase: DR92_2077, DR92_265; aminopeptidase N: pepN.
  Glutathione disulfide <=> Glutathione. 2 Glutathione + NADP+ <=> Glutathione disulfide + NADPH + H+ (R00115, EC 1.8.1.7). Catalysed by glutathione reductase (NADPH): gor (DR92_1587).
  Glutathione <=> 5-Oxoproline + Cys-Gly. Glutathione <=> Cys-Gly + 5-Oxoproline (R11861, EC 4.3.2.7). Catalysed by glutathione-specific gamma-glutamylcyclotransferase: DR92_4106, DR92_532.
  Glutathione disulfide <=> Glutathione. 2 Glutathione + ROOH <=> Glutathione disulfide + H2O + ROH (R12578, EC 1.11.1.27). Catalysed by glutaredoxin/glutathione-dependent peroxiredoxin: DR92_2348.
  L-Fucose <=> L-Fucono-1,5-lactone. L-Fucose + NAD+ <=> L-Fucono-1,5-lactone + NADH + H+ (R08926, EC 1.1.1.122). Catalysed by D-threo-aldose 1-dehydrogenase: pld1.
  Nitroalkane <=> Nitrite. Ethylnitronate + Oxygen + Reduced FMN <=> Acetaldehyde + Nitrite + FMN + H2O (R00025, EC 1.13.12.16). Catalysed by nitronate monooxygenase: DR92_4209.
  Peptide <=> L-Proline. Peptide + H2O <=> L-Proline + Peptide (R00135, EC 3.4.11.5). Catalysed by proline iminopeptidase: pip (DR92_2534), pip (DR92_3418).
  4-Carboxy-4-hydroxy-2-oxoadipate <=> Oxaloacetate. 4-Carboxy-4-hydroxy-2-oxoadipate <=> Oxaloacetate + Pyruvate (R00350, EC 4.1.3.17). Catalysed by 4-hydroxy-4-methyl-2-oxoglutarate aldolase: DR92_4104.
  4-Hydroxy-2-oxoglutarate <=> Glyoxylate. 4-Hydroxy-2-oxoglutarate <=> Pyruvate + Glyoxylate (R00470, EC 4.1.3.42). Catalysed by 2-dehydro-3-deoxyphosphogluconate aldolase / (4S)-4-hydroxy-2-oxoglutarate aldolase: eda.
  L-Asparagine <=> L-Aspartate. L-Asparagine + H2O <=> L-Aspartate + Ammonia (R00485, EC 3.5.1.1). Catalysed by L-asparaginase: DR92_3088; L-asparaginase / beta-aspartyl-peptidase: DR92_2312, iaaA (DR92_3419).
  L-Asparagine <=> L-Aspartate. ATP + L-Aspartate + L-Glutamine + H2O <=> AMP + Diphosphate + L-Asparagine + L-Glutamate (R00578, EC 6.3.5.4). Catalysed by asparagine synthase (glutamine-hydrolysing): asnB (DR92_3542).
  ITP <=> IMP. ITP + H2O <=> IMP + Diphosphate (R00720, EC 3.6.1.66). Catalysed by XTP/dITP diphosphohydrolase: rdgB; nucleoside triphosphate diphosphatase: DR92_1646.
  ITP <=> IDP. ATP + IDP <=> ADP + ITP (R00722, EC 2.7.4.6). Catalysed by nucleoside-diphosphate kinase: DR92_2071.
  Ethanol <=> Acetaldehyde. Ethanol + NADP+ <=> Acetaldehyde + NADPH + H+ (R00746, EC 1.1.1.2). Catalysed by alcohol dehydrogenase (NADP+): adhc1 (DR92_2880).
  Ethanol <=> Acetaldehyde. Ethanol + NAD+ <=> Acetaldehyde + NADH + H+ (R00754, EC 1.1.1.1). Catalysed by alcohol dehydrogenase: DR92_1834; S-(hydroxymethyl)glutathione dehydrogenase / alcohol dehydrogenase: DR92_103; alcohol dehydrogenase, propanol-preferring: DR92_36.
  Mannitol <=> D-Fructose. Mannitol + NAD+ <=> D-Fructose + NADH + H+ (R00868, EC 1.1.1.67). Catalysed by mannitol 2-dehydrogenase: mtlK (DR92_2643), mtlK (DR92_4536).
  D-Sorbitol <=> D-Fructose. D-Sorbitol + NAD+ <=> D-Fructose + NADH + H+ (R00875, EC 1.1.1.-). Catalysed by galactitol 2-dehydrogenase / sorbitol dehydrogenase: polS.
  D-Ribose <=> D-Ribose 5-phosphate. ATP + D-Ribose <=> ADP + D-Ribose 5-phosphate (R01051, EC 2.7.1.15). Catalysed by ribokinase: rbsK (DR92_3670), rbsK (DR92_3798).
  O-Acetyl-L-homoserine <=> L-Homocysteine. O-Acetyl-L-homoserine + Hydrogen sulfide <=> L-Homocysteine + Acetate (R01287, EC 2.5.1.49). Catalysed by O-acetylhomoserine (thiol)-lyase: DR92_1945.
  Acyl-[acyl-carrier protein] <=> trans-2,3-Dehydroacyl-[acyl-carrier protein]. Acyl-[acyl-carrier protein] + NADP+ <=> trans-2,3-Dehydroacyl-[acyl-carrier protein] + NADPH + H+ (R01404, EC 1.3.1.10). Catalysed by enoyl-[acyl-carrier protein] reductase I: DR92_2406, DR92_277.
  5-Methylcytosine <=> Thymine. 5-Methylcytosine + H2O <=> Thymine + Ammonia (R01411, EC 3.5.4.1). Catalysed by cytosine/creatinine deaminase: DR92_3177, DR92_4389.
  D-Xylonate <=> 2-Dehydro-3-deoxy-D-xylonate. D-Xylonate <=> 2-Dehydro-3-deoxy-D-xylonate + H2O (R02429, EC 4.2.1.82). Catalysed by xylonate dehydratase: DR92_987.
  D-Xylose <=> D-Xylulose (R01432, EC 5.3.1.5). Catalysed by xylose isomerase: xylA.
  Cob(I)alamin <=> Cobamide coenzyme. ATP + Cob(I)alamin <=> Triphosphate + Cobamide coenzyme (R01492, EC 2.5.1.17). Catalysed by cob(I)alamin adenosyltransferase: DR92_549; cob(I)alamin adenosyltransferase: cobO.
  Deoxycytidine <=> dCMP. dCMP + H2O <=> Deoxycytidine + Orthophosphate (R01664, EC 3.1.3.5, 3.1.3.89). Catalysed by 5'/3'-nucleotidase: surE; 5'-nucleotidase: DR92_2100.
  Pyridoxal <=> Pyridoxamine. Pyridoxamine + H2O + Oxygen <=> Pyridoxal + Ammonia + Hydrogen peroxide (R01710, EC 1.4.3.5). Catalysed by pyridoxamine 5'-phosphate oxidase: pdxH.
  Pyridoxal <=> Pyridoxine. Pyridoxine + Oxygen <=> Pyridoxal + Hydrogen peroxide (R01711, EC 1.4.3.5). Catalysed by pyridoxamine 5'-phosphate oxidase: pdxH.
  (R)-S-Lactoylglutathione <=> (R)-Lactate. (R)-S-Lactoylglutathione + H2O <=> Glutathione + (R)-Lactate (R01736, EC 3.1.2.6). Catalysed by hydroxyacylglutathione hydrolase: DR92_1133, gloB (DR92_464).
  2-Keto-D-gluconic acid <=> D-Gluconic acid. D-Gluconic acid + FAD <=> 2-Keto-D-gluconic acid + FADH2 (R01741, EC 1.1.99.3). Catalysed by gluconate 2-dehydrogenase alpha chain: DR92_2877; gluconate 2-dehydrogenase gamma chain: DR92_2876; gluconate 2-dehydrogenase (acceptor) , cytochrome c subunit: DR92_2252.
  O-Acetyl-L-homoserine <=> L-Homoserine. Acetyl-CoA + L-Homoserine <=> CoA + O-Acetyl-L-homoserine (R01776, EC 2.3.1.31). Catalysed by homoserine O-succinyltransferase/O-acetyltransferase: metA.
  Quinate <=> 3-Dehydroquinate. Quinate + NAD+ <=> 3-Dehydroquinate + NADH + H+ (R01872, EC 1.1.1.24). Catalysed by quinate/shikimate dehydrogenase (NAD+): DR92_3819.
  D-Glucosamine <=> D-Glucosamine 6-phosphate. ATP + D-Glucosamine <=> ADP + D-Glucosamine 6-phosphate (R01961, EC 2.7.1.8). Catalysed by glucosamine kinase: DR92_2942, DR92_3378, DR92_4076.
  O-Acetyl-L-homoserine <=> L-Homocysteine. O-Acetyl-L-homoserine + Thiosulfate + Thioredoxin + H+ <=> L-Homocysteine + Sulfite + Thioredoxin disulfide + Acetate (R02026). Catalysed by O-acetylhomoserine (thiol)-lyase: DR92_1945.
  Imidazole-4-acetaldehyde <=> Imidazole-4-acetate. Imidazole-4-acetaldehyde + NAD+ + H2O <=> Imidazole-4-acetate + NADH + H+ (R04065, EC 1.2.1.3). Catalysed by aldehyde dehydrogenase (NAD+): aldA, DR92_3672, DR92_848.
  Mannitol <=> D-Mannitol 1-phosphate. D-Mannitol 1-phosphate + H2O <=> Mannitol + Orthophosphate (R02167, EC 3.1.3.22). Catalysed by mannitol-1-/sugar-/sorbitol-6-phosphatase: DR92_1825.
  Nicotinamide-beta-riboside <=> Nicotinamide D-ribonucleotide. Nicotinamide D-ribonucleotide + H2O <=> Nicotinamide-beta-riboside + Orthophosphate (R02323, EC 3.1.3.5). Catalysed by 5'/3'-nucleotidase: surE.
  Nicotinamide D-ribonucleotide <=> NAD+. NAD+ + H2O <=> AMP + Nicotinamide D-ribonucleotide (R00103, EC 3.6.1.22, 3.6.1.9). Catalysed by NAD+ diphosphatase: DR92_232; nucleoside triphosphate diphosphatase: DR92_1646.
  Nicotinamide D-ribonucleotide <=> NAD+. ATP + Nicotinamide D-ribonucleotide <=> Diphosphate + NAD+ (R00137, EC 2.7.7.18). Catalysed by nicotinate-nucleotide adenylyltransferase: nadD.
  Nicotinamide D-ribonucleotide <=> Nicotinate D-ribonucleotide. Nicotinamide D-ribonucleotide + H2O <=> Nicotinate D-ribonucleotide + Ammonia (R02322, EC 3.5.1.42). Catalysed by nicotinamide-nucleotide amidase: cinA (DR92_1560).
  L-Rhamnose <=> L-Rhamnulose (R02437, EC 5.3.1.14). Catalysed by L-rhamnose isomerase / sugar isomerase: rhaI (DR92_2914).
  Deoxyuridine <=> dUMP. dUMP + H2O <=> Deoxyuridine + Orthophosphate (R02102, EC 3.1.3.5, 3.1.3.89). Catalysed by 5'/3'-nucleotidase: surE; 5'-nucleotidase: DR92_2100.
  (R)-Lactaldehyde <=> Methylglyoxal. (R)-Lactaldehyde + NAD+ <=> Methylglyoxal + NADH + H+ (R02527, EC 1.1.1.79). Catalysed by glyoxylate/hydroxypyruvate reductase: DR92_241, DR92_3717.
  (R)-S-Lactoylglutathione <=> Methylglyoxal. (R)-S-Lactoylglutathione <=> Glutathione + Methylglyoxal (R02530, EC 4.4.1.5). Catalysed by lactoylglutathione lyase: DR92_1412, DR92_186.
  beta-D-Fructose 6-phosphate <=> alpha-D-Glucose 6-phosphate. alpha-D-Glucose 6-phosphate <=> beta-D-Fructose 6-phosphate (R02740, EC 5.3.1.9). Catalysed by glucose-6-phosphate isomerase: DR92_2571.
  2-Deoxy-D-ribose 5-phosphate <=> D-Glyceraldehyde 3-phosphate. 2-Deoxy-D-ribose 5-phosphate <=> D-Glyceraldehyde 3-phosphate + Acetaldehyde (R01066, EC 4.1.2.4). Catalysed by deoxyribose-phosphate aldolase: deoC (DR92_3671).
  2-Deoxy-D-ribose 5-phosphate <=> Deoxyribose. 2-Deoxy-D-ribose 5-phosphate + ADP <=> Deoxyribose + ATP (R02750, EC 2.7.1.15, 2.7.1.229). Catalysed by ribokinase: rbsK.
  3-Oxoacyl-[acyl-carrier protein] <=> (3R)-3-Hydroxyacyl-[acyl-carrier protein]. (3R)-3-Hydroxyacyl-[acyl-carrier protein] + NADP+ <=> 3-Oxoacyl-[acyl-carrier protein] + NADPH + H+ (R02767, EC 1.1.1.100). Catalysed by 3-oxoacyl-[acyl-carrier protein] reductase: DR92_1594, DR92_1733, fabG, DR92_3039, DR92_4302, DR92_849.
  (3R)-3-Hydroxyacyl-[acyl-carrier protein] <=> trans-2,3-Dehydroacyl-[acyl-carrier protein]. (3R)-3-Hydroxyacyl-[acyl-carrier protein] <=> trans-2,3-Dehydroacyl-[acyl-carrier protein] + H2O (R10208, EC 4.2.1.59). Catalysed by 3-hydroxyacyl-[acyl-carrier protein] dehydratase / trans-2-decenoyl-[acyl-carrier protein] isomerase: fabA; 3-hydroxyacyl-[acyl-carrier-protein] dehydratase: fabZ.
  UDP-N-acetylmuramoyl-L-alanine <=> UDP-N-acetylmuramoyl-L-alanyl-D-glutamate. ATP + UDP-N-acetylmuramoyl-L-alanine + D-Glutamate <=> ADP + Orthophosphate + UDP-N-acetylmuramoyl-L-alanyl-D-glutamate (R02783, EC 6.3.2.9). Catalysed by UDP-N-acetylmuramoylalanine--D-glutamate ligase: murD (DR92_1226).
  UDP-N-acetylmuramoyl-L-alanyl-gamma-D-glutamyl-L-lysine <=> UDPMurNAc(oyl-L-Ala-D-gamma-Glu-L-Lys-D-Ala-D-Ala). ATP + UDP-N-acetylmuramoyl-L-alanyl-gamma-D-glutamyl-L-lysine + D-Alanyl-D-alanine <=> ADP + Orthophosphate + UDPMurNAc(oyl-L-Ala-D-gamma-Glu-L-Lys-D-Ala-D-Ala) (R04573, EC 6.3.2.10). Catalysed by UDP-N-acetylmuramoyl-tripeptide--D-alanyl-D-alanine ligase: murF.
  UDPMurNAc(oyl-L-Ala-D-gamma-Glu-L-Lys-D-Ala-D-Ala) <=> MurAc(oyl-L-Ala-D-gamma-Glu-L-Lys-D-Ala-D-Ala)-diphospho-undecaprenol. UDPMurNAc(oyl-L-Ala-D-gamma-Glu-L-Lys-D-Ala-D-Ala) + di-trans,poly-cis-Undecaprenyl phosphate <=> UMP + MurAc(oyl-L-Ala-D-gamma-Glu-L-Lys-D-Ala-D-Ala)-diphospho-undecaprenol (R05629, EC 2.7.8.13). Catalysed by phospho-N-acetylmuramoyl-pentapeptide-transferase: mraY.
  MurAc(oyl-L-Ala-D-gamma-Glu-L-Lys-D-Ala-D-Ala)-diphospho-undecaprenol <=> Undecaprenyl-diphospho-N-acetylmuramoyl-(N-acetylglucosamine)-L-alanyl-gamma-D-glutamyl-L-lysyl-D-alanyl-D-alanine. MurAc(oyl-L-Ala-D-gamma-Glu-L-Lys-D-Ala-D-Ala)-diphospho-undecaprenol + UDP-N-acetyl-alpha-D-glucosamine <=> Undecaprenyl-diphospho-N-acetylmuramoyl-(N-acetylglucosamine)-L-alanyl-gamma-D-glutamyl-L-lysyl-D-alanyl-D-alanine + UDP (R05662, EC 2.4.1.227). Catalysed by UDP-N-acetylglucosamine--N-acetylmuramyl-(pentapeptide) pyrophosphoryl-undecaprenol N-acetylglucosamine transferase: murG.
  XTP <=> Xanthosine 5'-phosphate. XTP + H2O <=> Xanthosine 5'-phosphate + Diphosphate (R02720, EC 3.6.1.66). Catalysed by XTP/dITP diphosphohydrolase: rdgB.
  Pantetheine <=> Pantetheine 4'-phosphate. ATP + Pantetheine <=> ADP + Pantetheine 4'-phosphate (R02971, EC 2.7.1.33). Catalysed by type I pantothenate kinase: coaA.
  UDP-N-acetylmuramoyl-L-alanine <=> UDP-N-acetylmuramate. ATP + UDP-N-acetylmuramate + L-Alanine <=> ADP + Orthophosphate + UDP-N-acetylmuramoyl-L-alanine (R03193, EC 6.3.2.8). Catalysed by UDP-N-acetylmuramate--alanine ligase: murC (DR92_1229).
  4-Trimethylammoniobutanal <=> 4-Trimethylammoniobutanoate. 4-Trimethylammoniobutanal + NAD+ + H2O <=> 4-Trimethylammoniobutanoate + NADH + H+ (R03283, EC 1.2.1.3). Catalysed by aldehyde dehydrogenase (NAD+): aldA, DR92_3672, DR92_848.
  2-Carboxy-2,5-dihydro-5-oxofuran-2-acetate <=> 3-Carboxy-cis,cis-muconate (R03307, EC 5.5.1.2). Catalysed by 3-carboxy-cis,cis-muconate cycloisomerase: pcaB (DR92_2763).
  3-Carboxy-cis,cis-muconate <=> 3,4-Dihydroxybenzoate. 3,4-Dihydroxybenzoate + Oxygen <=> 3-Carboxy-cis,cis-muconate (R01631, EC 1.13.11.3). Catalysed by protocatechuate 3,4-dioxygenase, alpha subunit: pcaG (DR92_2764); protocatechuate 3,4-dioxygenase, beta subunit: pcaH (DR92_2765).
  2-Carboxy-2,5-dihydro-5-oxofuran-2-acetate <=> 2-Oxo-2,3-dihydrofuran-5-acetate. 2-Carboxy-2,5-dihydro-5-oxofuran-2-acetate <=> 2-Oxo-2,3-dihydrofuran-5-acetate + CO2 (R03470, EC 4.1.1.44). Catalysed by 4-carboxymuconolactone decarboxylase: pcaC (DR92_2766).
  2',3'-Cyclic AMP <=> 3'-AMP. 2',3'-Cyclic AMP + H2O <=> 3'-AMP (R03537, EC 3.1.4.16). Catalysed by 2',3'-cyclic-nucleotide 2'-phosphodiesterase: DR92_748.
  3'-AMP <=> Adenosine. 3'-AMP + H2O <=> Adenosine + Orthophosphate (R01562, EC 3.1.3.6). Catalysed by 5'/3'-nucleotidase: surE.
  2',3'-Cyclic UMP <=> 3'-UMP. 2',3'-Cyclic UMP + H2O <=> 3'-UMP (R03538, EC 3.1.4.16). Catalysed by 2',3'-cyclic-nucleotide 2'-phosphodiesterase: DR92_748.
  3'-UMP <=> Uridine. 3'-UMP + H2O <=> Uridine + Orthophosphate (R01877, EC 3.1.3.6). Catalysed by 5'/3'-nucleotidase: surE.
  Carbamate <=> Carbamoyl phosphate. ATP + Carbamate <=> ADP + Carbamoyl phosphate (R01395, EC 2.7.2.2, 6.3.5.5). Catalysed by carbamate kinase: arcC; carbamoyl-phosphate synthase large subunit: carB; carbamoyl-phosphate synthase small subunit: carA.
  L-Selenocysteine <=> L-Alanine + Hydrogen selenide. L-Selenocysteine + Reduced acceptor <=> Hydrogen selenide + L-Alanine + Acceptor (R03599, EC 4.4.1.16). Catalysed by cysteine desulfurase / selenocysteine lyase: sufS (DR92_1761).
  Hydrogen selenide <=> Selenophosphoric acid. ATP + Hydrogen selenide + H2O <=> AMP + Selenophosphoric acid + Orthophosphate (R03595, EC 2.7.9.3). Catalysed by selenide, water dikinase: selD (DR92_3648).
  Selenophosphoric acid <=> L-Selenocysteinyl-tRNA(Sec). L-Seryl-tRNA(Sec) + Selenophosphoric acid <=> L-Selenocysteinyl-tRNA(Sec) + Orthophosphate (R08219, EC 2.9.1.1). Catalysed by L-seryl-tRNA(Ser) seleniumtransferase: selA (DR92_3641).
  2-Dehydro-3-deoxy-L-fuconate <=> L-Fuconate. L-Fuconate <=> 2-Dehydro-3-deoxy-L-fuconate + H2O (R03688, EC 4.2.1.68). Catalysed by L-fuconate dehydratase: DR92_2623.
  Phylloquinone <=> Phylloquinol. Phylloquinone + NADH + H+ <=> Phylloquinol + NAD+ (R03816, EC 1.6.5.2). Catalysed by NAD(P)H dehydrogenase (quinone): wrbA.
  Glutaminyl-tRNA <=> L-Glutamyl-tRNA(Gln). Glutaminyl-tRNA + L-Glutamate + Orthophosphate + ADP <=> L-Glutamyl-tRNA(Gln) + L-Glutamine + ATP + H2O (R03905, EC 6.3.5.7). Catalysed by aspartyl-tRNA(Asn)/glutamyl-tRNA(Gln) amidotransferase subunit A: DR92_2168, gatA (DR92_2822), DR92_3749, DR92_855; aspartyl-tRNA(Asn)/glutamyl-tRNA(Gln) amidotransferase subunit B: gatB (DR92_1788); aspartyl-tRNA(Asn)/glutamyl-tRNA(Gln) amidotransferase subunit C: gatC (DR92_2820).
  2',3'-Cyclic CMP <=> 3'-CMP. 2',3'-Cyclic CMP + H2O <=> 3'-CMP (R03929, EC 3.1.4.16). Catalysed by 2',3'-cyclic-nucleotide 2'-phosphodiesterase: DR92_748.
  3'-CMP <=> Cytidine. 3'-CMP + H2O <=> Cytidine + Orthophosphate (R02370, EC 3.1.3.6). Catalysed by 5'/3'-nucleotidase: surE.
  3-Hydroxyisovaleryl-CoA <=> 3-Methylcrotonyl-CoA. 3-Hydroxyisovaleryl-CoA <=> 3-Methylcrotonyl-CoA + H2O (R04137, EC 4.2.1.17). Catalysed by enoyl-CoA hydratase: DR92_250; 3-hydroxyacyl-CoA dehydrogenase / enoyl-CoA hydratase / 3-hydroxybutyryl-CoA epimerase: DR92_4224.
  (2S,3S)-3-Hydroxy-2-methylbutanoyl-CoA <=> 2-Methylacetoacetyl-CoA. (2S,3S)-3-Hydroxy-2-methylbutanoyl-CoA + NAD+ <=> 2-Methylacetoacetyl-CoA + NADH + H+ (R04203, EC 1.1.1.35). Catalysed by 3-hydroxyacyl-CoA dehydrogenase / enoyl-CoA hydratase / 3-hydroxybutyryl-CoA epimerase: DR92_4224.
  (2S,3S)-3-Hydroxy-2-methylbutanoyl-CoA <=> 2-Methylbut-2-enoyl-CoA. (2S,3S)-3-Hydroxy-2-methylbutanoyl-CoA <=> 2-Methylbut-2-enoyl-CoA + H2O (R04204, EC 4.2.1.17). Catalysed by enoyl-CoA hydratase: DR92_250; 3-hydroxyacyl-CoA dehydrogenase / enoyl-CoA hydratase / 3-hydroxybutyryl-CoA epimerase: DR92_4224.
  2-Methylbut-2-enoyl-CoA <=> (S)-2-Methylbutanoyl-CoA. (S)-2-Methylbutanoyl-CoA + Acceptor <=> 2-Methylbut-2-enoyl-CoA + Reduced acceptor (R03172, EC 1.3.8.1, 1.3.8.7). Catalysed by butyryl-CoA dehydrogenase: DR92_3397; acyl-CoA dehydrogenase: DR92_1043, DR92_4238.
  trans-3-Hydroxy-L-proline <=> 1-Pyrroline-2-carboxylate. trans-3-Hydroxy-L-proline <=> 1-Pyrroline-2-carboxylate + H2O (R04374, EC 4.2.1.77). Catalysed by trans-L-3-hydroxyproline dehydratase: DR92_2500.
  Phenylpropanoate <=> cis-3-(Carboxy-ethyl)-3,5-cyclo-hexadiene-1,2-diol. Phenylpropanoate + Oxygen + NADH + H+ <=> cis-3-(Carboxy-ethyl)-3,5-cyclo-hexadiene-1,2-diol + NAD+ (R06782, EC 1.14.12.19). Catalysed by 3-phenylpropionate/trans-cinnamate dioxygenase ferredoxin reductase component: thcD.
  5-Hydroxyindoleacetaldehyde <=> 5-Hydroxyindoleacetate. 5-Hydroxyindoleacetaldehyde + NAD+ + H2O <=> 5-Hydroxyindoleacetate + H+ + NADH (R04903, EC 1.2.1.3). Catalysed by aldehyde dehydrogenase (NAD+): aldA, DR92_3672, DR92_848.
  Se-Methyl-L-selenocysteine <=> Methaneselenol. Se-Methyl-L-selenocysteine + H2O <=> Pyruvate + Ammonia + Methaneselenol (R09366, EC 4.4.1.1). Catalysed by cystathionine gamma-lyase: metC.
  L-Selenocystathionine <=> Selenohomocysteine. L-Selenocystathionine + H2O <=> Selenohomocysteine + Ammonia + Pyruvate (R04941, EC 4.4.1.13). Catalysed by cysteine-S-conjugate beta-lyase: metC.
  Selenohomocysteine <=> L-Selenomethionine. Selenohomocysteine + 5-Methyltetrahydropteroyltri-L-glutamate <=> L-Selenomethionine + Tetrahydropteroyltri-L-glutamate (R09365, EC 2.1.1.13). Catalysed by 5-methyltetrahydrofolate--homocysteine methyltransferase: metH.
  L-Selenomethionine <=> Methaneselenol. L-Selenomethionine + H2O <=> Methaneselenol + Ammonia + 2-Oxobutanoate (R04770, EC 4.4.1.1, 4.4.1.11). Catalysed by cystathionine gamma-lyase: metC; methionine-gamma-lyase: DR92_558.
  L-Selenomethionine <=> Selenomethionyl-tRNA(Met). ATP + L-Selenomethionine + tRNA(Met) <=> AMP + Diphosphate + Selenomethionyl-tRNA(Met) (R04773, EC 6.1.1.10). Catalysed by methionyl-tRNA synthetase: metG (DR92_1572).
  2',3'-Cyclic GMP <=> Guanosine 3'-phosphate. 2',3'-Cyclic GMP + H2O <=> Guanosine 3'-phosphate (R05135, EC 3.1.4.16). Catalysed by 2',3'-cyclic-nucleotide 2'-phosphodiesterase: DR92_748.
  Guanosine 3'-phosphate <=> Guanosine. Guanosine 3'-phosphate + H2O <=> Guanosine + Orthophosphate (R02148, EC 3.1.3.6). Catalysed by 5'/3'-nucleotidase: surE.
  trans-3-Chloroacrylic acid <=> trans-3-Chloroallyl aldehyde. trans-3-Chloroallyl aldehyde + H2O <=> trans-3-Chloroacrylic acid + 2 H+ (R05237, EC 1.2.1.3). Catalysed by aldehyde dehydrogenase (NAD+): aldA, DR92_3672, DR92_848.
  trans-3-Chloroallyl aldehyde <=> trans-3-Chloro-2-propene-1-ol. trans-3-Chloro-2-propene-1-ol + NAD+ <=> trans-3-Chloroallyl aldehyde + NADH + H+ (R05233, EC 1.1.1.1). Catalysed by alcohol dehydrogenase: DR92_1834; S-(hydroxymethyl)glutathione dehydrogenase / alcohol dehydrogenase: DR92_103; alcohol dehydrogenase, propanol-preferring: DR92_36.
  cis-3-Chloroacrylic acid <=> cis-3-Chloroallyl aldehyde. cis-3-Chloroallyl aldehyde + H2O <=> cis-3-Chloroacrylic acid + 2 H+ (R05238, EC 1.2.1.3). Catalysed by aldehyde dehydrogenase (NAD+): aldA, DR92_3672, DR92_848.
  cis-3-Chloroallyl aldehyde <=> cis-3-Chloro-2-propene-1-ol. cis-3-Chloro-2-propene-1-ol + NAD+ <=> cis-3-Chloroallyl aldehyde + NADH + H+ (R05234, EC 1.1.1.1). Catalysed by alcohol dehydrogenase: DR92_1834; S-(hydroxymethyl)glutathione dehydrogenase / alcohol dehydrogenase: DR92_103; alcohol dehydrogenase, propanol-preferring: DR92_36.
  Chloroacetic acid <=> Chloroacetaldehyde. Chloroacetaldehyde + NAD+ + H2O <=> Chloroacetic acid + NADH + H+ (R05286, EC 1.2.1.3). Catalysed by aldehyde dehydrogenase (NAD+): aldA, DR92_3672, DR92_848.
  Chloroacetic acid <=> Glycolate. Chloroacetic acid + H2O <=> Glycolate + Hydrochloric acid (R05287, EC 3.8.1.2, 3.8.1.3). Catalysed by 2-haloacid dehalogenase: dehII (DR92_2182), DR92_2335; haloacetate dehalogenase: DR92_2891.
  Fluorene <=> Fluoren-9-ol. Fluorene + Oxygen + NADH + H+ <=> Fluoren-9-ol + NAD+ + H2O (R05422, EC 1.14.12.12, 1.14.12.-). Catalysed by naphthalene 1,2-dioxygenase ferredoxin reductase component: DR92_3251, DR92_4202.
  cis-2-Chloro-4-carboxymethylenebut-2-en-1,4-olide <=> 2-Chloromaleylacetate. cis-2-Chloro-4-carboxymethylenebut-2-en-1,4-olide + H2O <=> 2-Chloromaleylacetate (R05511, EC 3.1.1.45). Catalysed by carboxymethylenebutenolidase: DR92_3161.
  4-Chlorocatechol <=> 5-Chloro-2-hydroxymuconic semialdehyde. 4-Chlorocatechol + Oxygen <=> 5-Chloro-2-hydroxymuconic semialdehyde (R05406, EC 1.13.11.2). Catalysed by catechol 2,3-dioxygenase: DR92_1838.
  Cobalt-precorrin 3 <=> Cobalt-precorrin 4. Cobalt-precorrin 3 + S-Adenosyl-L-methionine <=> Cobalt-precorrin 4 + S-Adenosyl-L-homocysteine (R05809, EC 2.1.1.131). Catalysed by cobalt-precorrin 5A hydrolase / cobalt-factor III methyltransferase / precorrin-3B C17-methyltransferase: cobJ.
  D-Sorbitol <=> Sorbitol 6-phosphate. Protein N(pi)-phospho-L-histidine + D-Sorbitol <=> Protein histidine + Sorbitol 6-phosphate (R05820, EC 2.7.1.198). Catalysed by glucitol/sorbitol PTS system EIIA component: DR92_4143; glucitol/sorbitol PTS system EIIB component: DR92_4144; glucitol/sorbitol PTS system EIIC component: srlA (DR92_4145).
  L-Allothreonine <=> Glycine. L-Allothreonine <=> Glycine + Acetaldehyde (R06171, EC 4.1.2.48). Catalysed by threonine aldolase: psald.
  Anthracene <=> Anthracene-cis-1,2-dihydrodiol. Anthracene + Oxygen + NADH + H+ <=> Anthracene-cis-1,2-dihydrodiol + NAD+ (R07704, EC 1.14.12.12). Catalysed by naphthalene 1,2-dioxygenase ferredoxin reductase component: DR92_3251, DR92_4202.
  (R)-Lipoate <=> Lipoyl-AMP. ATP + (R)-Lipoate <=> Diphosphate + Lipoyl-AMP (R07770, EC 6.3.1.20). Catalysed by lipoate---protein ligase: DR92_1723.
  4-Fluoromuconolactone <=> 2-Maleylacetate. 4-Fluoromuconolactone + H2O <=> 2-Maleylacetate + Hydrofluoric acid (R08121, EC 3.1.1.45). Catalysed by carboxymethylenebutenolidase: DR92_3161.
  Ethanol <=> Acetaldehyde. Ethanol + Ubiquinone <=> Acetaldehyde + Ubiquinol (R09479, EC 1.1.5.5). Catalysed by alcohol dehydrogenase (quinone), cytochrome c subunit: DR92_2252.
  1D-chiro-Inositol <=> 1-Keto-D-chiro-inositol. 1D-chiro-Inositol + NAD+ <=> 1-Keto-D-chiro-inositol + NADH + H+ (R09951, EC 1.1.1.369). Catalysed by myo-inositol 2-dehydrogenase / D-chiro-inositol 1-dehydrogenase: idhA.
  Linamarin <=> Acetone cyanohydrin. Linamarin + H2O <=> Acetone cyanohydrin + beta-D-Glucose (R10040, EC 3.2.1.21). Catalysed by beta-glucosidase: DR92_3781.
  2-Dehydro-3-deoxy-L-fuconate <=> 2,4-Diketo-3-deoxy-L-fuconate. 2-Dehydro-3-deoxy-L-fuconate + NAD+ <=> 2,4-Diketo-3-deoxy-L-fuconate + NADH + H+ (R10690, EC 1.1.1.434). Catalysed by 2-dehydro-3-deoxy-L-fuconate 4-dehydrogenase: DR92_2625.
  (S)-2-Aminobutanoate <=> 2-Oxobutanoate. (S)-2-Aminobutanoate + 2-Oxoglutarate <=> 2-Oxobutanoate + L-Glutamate (R10991, EC 2.6.1.42). Catalysed by branched-chain amino acid aminotransferase: ilvE, DR92_2720.
  (S)-2-Aminobutanoate <=> gamma-L-Glutamyl-L-2-aminobutyrate. ATP + L-Glutamate + (S)-2-Aminobutanoate <=> ADP + Orthophosphate + gamma-L-Glutamyl-L-2-aminobutyrate (R10993, EC 6.3.2.2). Catalysed by glutamate---cysteine ligase: DR92_3505.
  gamma-L-Glutamyl-L-2-aminobutyrate <=> Ophthalmate. ATP + gamma-L-Glutamyl-L-2-aminobutyrate + Glycine <=> ADP + Orthophosphate + Ophthalmate (R10994, EC 6.3.2.3). Catalysed by glutathione synthase: gshB.
  (R)-Lipoate <=> Enzyme N6-(lipoyl)lysine. ATP + (R)-Lipoate + [Lipoyl-carrier protein]-L-lysine <=> Protein N6-(lipoyl)lysine + AMP + Diphosphate (R11143, EC 6.3.1.20). Catalysed by lipoate---protein ligase: DR92_1723.
  H. pylori KDO2-lipid IVA <=> Stearoyl-KDO2-lipid IVA. Octadecanoyl-[acyl-carrier protein] + H. pylori KDO2-lipid IVA <=> Stearoyl-KDO2-lipid IVA + Acyl-carrier protein (R12193, EC 2.3.1.-). Catalysed by Kdo2-lipid IVA lauroyltransferase/acyltransferase: DR92_1835.
  Acyl-[acyl-carrier protein] <=> Acyl phosphate. Acyl-[acyl-carrier protein] + Orthophosphate <=> Acyl phosphate + Acyl-carrier protein (R12240, EC 2.3.1.274). Catalysed by phosphate acyltransferase: plsX (DR92_1975).
  (R)-Lipoate <=> Lipoylprotein. ATP + (R)-Lipoate + Glycine cleavage system H <=> Lipoylprotein + AMP + Diphosphate (R12433, EC 6.3.1.20). Catalysed by lipoate---protein ligase: DR92_1723.
  Dihydrolipoate <=> Dihydrolipoyl-AMP. ATP + Dihydrolipoate <=> Dihydrolipoyl-AMP + Diphosphate (R12434). Catalysed by lipoate---protein ligase: DR92_1723.
  Daidzin <=> Daidzein. Daidzin + H2O <=> Daidzein + beta-D-Glucose (R13051, EC 3.2.1.21). Catalysed by beta-glucosidase: DR92_3781.
  Acyl-[acyl-carrier protein] + Malonyl-[acyl-carrier protein] <=> 3-Oxoacyl-[acyl-carrier protein] + CO2 + Acyl-carrier protein (R02768, EC 2.3.1.179, 2.3.1.41). Catalysed by 3-oxoacyl-[acyl-carrier-protein] synthase I: DR92_276; 3-oxoacyl-[acyl-carrier-protein] synthase II: DR92_1832, DR92_1833, fabF.

Other genes on the map
  ccoN (DR92_2470): cytochrome c oxidase, cbb3-type, subunit I [K00404; EC 7.1.1.9]
  ccoO (DR92_2471): cytochrome c oxidase cbb3-type subunit II [K00405]
  ccoP (DR92_2473): cytochrome c oxidase cbb3-type subunit III [K00406]
  DR92_2472: cytochrome c oxidase cbb3-type subunit IV [K00407]
  petA (DR92_1108): ubiquinol-cytochrome c reductase, iron-sulfur subunit [K00411; EC 7.1.1.8]
  DR92_1109: ubiquinol-cytochrome c reductase cytochrome b subunit [K00412]
  DR92_1110: ubiquinol-cytochrome c reductase cytochrome c1 subunit [K00413]
  DR92_2944: cyd operon protein YbgT [K00424; EC 7.1.1.7]
  atpB (DR92_1969): F-type H+-transporting ATPase subunit a [K02108]
  atpB (DR92_2441): F-type H+-transporting ATPase subunit a [K02108]
  DR92_2440: F-type H+-transporting ATPase subunit c [K02110]
  atpA (DR92_654): ATP synthase F1, alpha subunit [K02111; EC 7.1.2.2, 7.2.2.1]
  atpD (DR92_656): ATP synthase F1, beta subunit [K02112; EC 7.1.2.2, 7.2.2.1]
  atpH (DR92_653): F-type H+-transporting ATPase subunit delta [K02113]
  atpC (DR92_657): F-type H+-transporting ATPase subunit epsilon [K02114]
  atpG (DR92_655): F-type H+-transporting ATPase subunit gamma [K02115]
  DR92_2355: cytochrome c oxidase assembly protein subunit 11 [K02258]
  ctaD (DR92_2358): cytochrome c oxidase, subunit I [K02274; EC 7.1.1.9]
  coxB (DR92_2359): cytochrome c oxidase, subunit II [K02275; EC 7.1.1.9]
  ctaE (DR92_2354): cytochrome c oxidase subunit 3 [K02276; EC 7.1.1.9]
  cyoC (DR92_200): cytochrome o ubiquinol oxidase subunit III [K02299]
  cyoD (DR92_199): cytochrome o ubiquinol oxidase subunit IV [K02300]
  hypothetical_protein (DR92_1328): fucose mutarotase [K02431; EC 5.1.3.29]
  DR92_2332: O-Antigen ligase family protein [K02847; EC 2.4.99.26]
  DR92_1222: penicillin binding transpeptidase domain protein [K03587; EC 3.4.16.4]
  mtgA (DR92_678): monofunctional biosynthetic peptidoglycan transglycosylase [K03814; EC 2.4.99.28]
  DR92_3005: FAD dependent oxidoreductase family protein [K03885; EC 1.6.5.9]
  DR92_116: penicillin-binding , 1A family protein [K05366; EC 2.4.99.28, 3.4.16.4]
  DR92_1775: penicillin-binding , 1A family protein [K05366; EC 2.4.99.28, 3.4.16.4]
  DR92_2159: penicillin-binding , 1A family protein [K05366; EC 2.4.99.28, 3.4.16.4]
  pbpC (DR92_3041): penicillin-binding protein 1C [K05367; EC 2.4.99.28]
